Gut microbiome atlas model msp_0835: Galactose metabolism
Organism: Clostridiales bacterium 41 21 two genomes (metagenomic species pangenome msp_0835)
19 reactions.
The model file names no subsystems; reactions are grouped by the subsystem or pathway that their identifiers have in BiGG, VMH, KEGG or MetaCyc, so a group may be only a fragment of its pathway.

1. UDPglucose 4-epimerase (rxn00214), EC 5.1.3.2
   UDP-glucose <=> UDP-galactose  (cytosol)

2. UDPglucose:alpha-D-galactose-1-phosphate uridylyltransferase (rxn00701), EC 2.7.7.12
   UDP-glucose + D-Galactose 1-phosphate <=> UDP-galactose + Glucose-1-phosphate  (cytosol)

3. Galactosylglycerol galactohydrolase (rxn00819), EC 3.2.1.22
   H2O + Galactosylglycerol => Glycerol + Galactose  (cytosol)

4. ATP:D-galactose 1-phosphotransferase (rxn00808), EC 2.7.1.6
   ATP + Galactose => ADP + D-Galactose 1-phosphate  (cytosol)

5. 1-alpha-D-Galactosyl-myo-inositol galactohydrolase (rxn00890), EC 3.2.1.22
   H2O + Galactinol => Galactose + L-Inositol  (cytosol)

6. Epimelibiose galactohydrolase (rxn00977), EC 3.2.1.22
   H2O + Epimelibiose => Galactose + D-Mannose  (cytosol)

7. Melibiitol galactohydrolase (rxn02093), EC 3.2.1.22
   H2O + Melibiitol => Galactose + Sorbitol  (cytosol)

8. ATP:D-tagatose-6-phosphate 1-phosphotransferase (rxn02314), EC 2.7.1.11, 2.7.1.144, 2.7.1.145, 2.7.1.56
   ATP + D-Tagatose 6-phosphate => ADP + D-Tagatose 1,6-biphosphate  (cytosol)

9. D-Tagatose 1,6-bisphosphate triosephosphate lyase (rxn00787), EC 4.1.2.40
   D-Tagatose 1,6-biphosphate <=> Glycerone-phosphate + Glyceraldehyde3-phosphate  (cytosol)

10. ITP:D-Tagatose 6-phosphate 1-phosphotransferase (rxn02317), EC 2.7.1.11
   ITP + D-Tagatose 6-phosphate <=> IDP + D-Tagatose 1,6-biphosphate  (cytosol)

11. CTP:D-Tagatose 6-phosphate 1-phosphotransferase (rxn02315), EC 2.7.1.11
   CTP + D-Tagatose 6-phosphate => CDP + D-Tagatose 1,6-biphosphate  (cytosol)

12. UTP:D-Tagatose 6-phosphate 1-phosphotransferase (rxn02316), EC 2.7.1.11
   UTP + D-Tagatose 6-phosphate => UDP + D-Tagatose 1,6-biphosphate  (cytosol)

13. a-galactosidase (stachyose) (rxn02596), EC 3.2.1.22
   H2O + Stachyose => Galactose + Melitose  (cytosol)

14. Raffinose galactohydrolase (rxn00818), EC 3.2.1.22
   H2O + Melitose => Sucrose + Galactose  (cytosol)

15. alpha-D-Glucoside glucohydrolase (rxn00575), EC 3.2.1.20, 3.2.1.26, 3.2.1.48
   H2O + Sucrose => D-Glucose + D-Fructose  (cytosol)

16. rxn03838, EC 3.2.1.22
   H2O + Manninotriose => Galactose + Melibiose  (cytosol)

17. alpha-D-Glucoside glucohydrolase (rxn00817), EC 3.2.1.20, 3.2.1.22
   H2O + Melibiose => D-Glucose + Galactose  (cytosol)

18. Protein-N(pai)-phosphohistidine:N-Acetyl-D-galactosamine (rxn11878), EC 2.7.1.69
   H+ + N-Acetyl-D-chondrosamine + Protein N-pros-phosphohistidine => N-Acetyl-D-galactosamine 6-phosphate + Protein histidine  (cytosol)

19. Protein-N(pai)-phosphohistidine:D-Galactosamine (rxn11879), EC 2.7.1.69
   H+ + D-Chondrosamine + Protein N-pros-phosphohistidine => D-Galactosamine 6-phosphate + Protein histidine  (cytosol)